Aminosugar metabolism in Escherichia coli TW09098
Subsystem of AGORA2 Escherichia coli TW09098, a genome-scale metabolic model of Escherichia coli TW09098, version 2.01. It holds 13 reactions and 13 genes.

- N-acetylneuraminate → N-acetyl-D-mannosamine + Pyruvate in the cytosol. N-Acetylneuraminate lyase (EC 4.1.3.3), encoded by ECTW09098_RS06345. Rhea 23299; KEGG R01811; MetaNetX MNXR95296.
- N-acetyl-D-mannosamine + ATP → N-acetyl-D-mannosamine 6-phosphate(2-) + ADP + H+ in the cytosol. N-Acetyl-D-Mannosamine Kinase (EC 2.7.1.60), encoded by ECTW09098_RS06360. Rhea 25256; KEGG R02705; MetaNetX MNXR95805.
- N-acetyl-D-mannosamine 6-phosphate(2-) ⇌ N-acetyl-D-glucosamine 6-phosphate(2-) in the cytosol. N-acetylmannosamine 6-phosphate epimerase (EC 5.1.3.9), encoded by ECTW09098_RS06355. MetaNetX MNXR81674.
- N-acetyl-D-glucosamine 6-phosphate(2-) + H2O → Acetate + D-Glucosamine 6-phosphate in the cytosol. N-Acetylglucosamine-6-Phosphate Deacetylase (EC 3.5.1.25), encoded by ECTW09098_RS21525. Rhea 22939; KEGG R02059; MetaNetX MNXR95528.
- D-Glucosamine 6-phosphate + H2O → D-Fructose 6-phosphate + Ammonium in the cytosol. Glucosamine-6-Phosphate Deaminase (EC 3.5.99.6), encoded by ECTW09098_RS21520. Rhea 12175; KEGG R00765; MetaNetX MNXR99905.
- D-Fructose 6-phosphate + L-glutamine → D-Glucosamine 6-phosphate + L-glutamate in the cytosol. Glutamine-Fructose-6-Phosphate Transaminase (EC 2.6.1.16), encoded by 1005519.3.4670.peg. MetaNetX MNXR100107.
- H2O + UDP-N-acetyl-alpha-D-glucosamine(2-) ⇌ N-acetyl-D-mannosamine + H+ + UDP in the cytosol. UDP-N-acetyl-D-glucosamine 2-epimerase (Hydrolysis) (EC 3.2.1.183, 5.1.3.14, 5.1.3.7), encoded by ECTW09098_RS03285. KEGG R00414; MetaNetX MNXR105025.
- N-Acetyl-D-glucosamine 1-phosphate + H+ + UTP → Diphosphate + UDP-N-acetyl-alpha-D-glucosamine(2-) in the cytosol. UDP-N-Acetylglucosamine Diphosphorylase (EC 2.7.7.23), encoded by 1005519.3.4671_5_4.peg. MetaNetX MNXR105033.
- UDP-N-acetyl-alpha-D-glucosamine(2-) ⇌ UDP-N-acetyl-D-mannosamine in the cytosol. UDP-N-acetylglucosamine 2-epimerase (EC 5.1.3.14), encoded by ECTW09098_RS03285. MetaNetX MNXR55976.
- H2O + 2 NAD+ + UDP-N-acetyl-D-mannosamine → 3 H+ + 2 NADH + UDP-N-acetyl-D-mannosaminouronate in the cytosol. UDP-N-acetyl-D-mannosamine oxidoreductase (EC 1.1.1.336), encoded by ECTW09098_RS03280. MetaNetX MNXR55975.
- UDP-N-acetyl-alpha-D-glucosamine(2-) ⇌ UDP-N-acetyl-D-galactosamine(2-) in the cytosol. UDP-N-Acetylglucosamine 4-Epimerase (EC 5.1.3.7), encoded by ECTW09098_RS21105 or (ECTW09098_RS21105 or ECTW09098_RS12585). MetaNetX MNXR55978.
- (R)-3-Hydroxytetradecanoyl-[acyl-carrier protein] + UDP-N-acetyl-alpha-D-glucosamine(2-) ⇌ acyl carrier protein + UDP-3-O-(3-hydroxytetradecanoyl)-N-acetylglucosamine in the cytosol. UDP-N-acetylglucosamine acyltransferase (EC 2.3.1.129), encoded by ECTW09098_RS24060. MetaNetX MNXR38095.
- Phosphoenolpyruvate + UDP-N-acetyl-alpha-D-glucosamine(2-) ⇌ phosphate + UDP-N-acetyl-3-O-(1-carboxyvinyl)-D-glucosamine in the cytosol. UDP-N-acetylglucosamine 1-carboxyvinyltransferase (EC 2.5.1.7), encoded by ECTW09098_RS06495. MetaNetX MNXR55980.

Genes: ECTW09098_RS06345, ECTW09098_RS21525, ECTW09098_RS06355, ECTW09098_RS06360, ECTW09098_RS21520, 1005519.3.4670.peg, ECTW09098_RS03280, ECTW09098_RS03285, ECTW09098_RS21105, ECTW09098_RS12585, ECTW09098_RS24060, ECTW09098_RS06495, 1005519.3.4671_5_4.peg